# Galactose metabolism - Yersinia pseudotuberculosis ATCC 6904
KEGG pathway ypq00052
Organism: Yersinia pseudotuberculosis ATCC 6904 (Prokaryotes > Bacteria > Enterobacteria > Yersinia)
The steps and any description are KEGG's general ones. This genome's genes are matched to them by orthology.
Class: Metabolism > Carbohydrate metabolism

## Galactose degradation, Leloir pathway, galactose => alpha-D-glucose-1P (module M00632, complete in this genome)
1. D-Galactose <=> alpha-D-Galactose (R10619, EC 5.1.3.3). Catalysed by aldose 1-epimerase: galM (DJ40_1075).
2. alpha-D-Galactose => alpha-D-Galactose 1-phosphate. ATP + alpha-D-Galactose <=> ADP + alpha-D-Galactose 1-phosphate (R01092, EC 2.7.1.6). Catalysed by galactokinase: galK (DJ40_1074).
3. alpha-D-Galactose 1-phosphate + UDP-glucose <=> UDP-alpha-D-galactose + D-Glucose 1-phosphate. UDP-glucose + alpha-D-Galactose 1-phosphate <=> D-Glucose 1-phosphate + UDP-alpha-D-galactose (R00955, EC 2.7.7.12). Catalysed by UDPglucose--hexose-1-phosphate uridylyltransferase: galT (DJ40_1073).
4. UDP-alpha-D-galactose <=> UDP-glucose. UDP-glucose <=> UDP-alpha-D-galactose (R00291, EC 5.1.3.2). Catalysed by UDP-glucose 4-epimerase: galE (DJ40_1072).

## Further reactions
* D-Tagatose 6-phosphate <=> D-Tagatose 1,6-bisphosphate. D-Tagatose 6-phosphate + ATP <=> D-Tagatose 1,6-bisphosphate + ADP (R03236, EC 2.7.1.11). Catalysed by 6-phosphofructokinase 1: pfkA (DJ40_2349).
* D-Tagatose 1,6-bisphosphate <=> Glycerone phosphate + D-Glyceraldehyde 3-phosphate (R01069, EC 4.1.2.40). Catalysed by tagatose 1,6-diphosphate aldolase GatY/KbaY: DJ40_3391; D-tagatose-1,6-bisphosphate aldolase subunit GatZ/KbaZ: DJ40_3403.
* D-Tagatose 6-phosphate <=> D-Tagatose 1,6-bisphosphate. CTP + D-Tagatose 6-phosphate <=> CDP + D-Tagatose 1,6-bisphosphate (R03237, EC 2.7.1.11). Catalysed by 6-phosphofructokinase 1: pfkA.
* D-Tagatose 6-phosphate <=> D-Tagatose 1,6-bisphosphate. UTP + D-Tagatose 6-phosphate <=> UDP + D-Tagatose 1,6-bisphosphate (R03238, EC 2.7.1.11). Catalysed by 6-phosphofructokinase 1: pfkA.
* D-Tagatose 6-phosphate <=> D-Tagatose 1,6-bisphosphate. ITP + D-Tagatose 6-phosphate <=> IDP + D-Tagatose 1,6-bisphosphate (R03239, EC 2.7.1.11). Catalysed by 6-phosphofructokinase 1: pfkA.
* Lactose => alpha-D-Glucose + D-Galactose. Lactose + H2O <=> alpha-D-Glucose + D-Galactose (R01678, EC 3.2.1.23). Catalysed by beta-galactosidase: lacZ (DJ40_4151).
* alpha-D-Glucose <=> alpha-D-Glucose 6-phosphate. ATP + alpha-D-Glucose <=> ADP + alpha-D-Glucose 6-phosphate (R01786, EC 2.7.1.2). Catalysed by glucokinase: glk (DJ40_3842).
* Galactan => D-Galactose. Galactan + H2O <=> D-Galactose + Galactan (R01105, EC 3.2.1.23). Catalysed by beta-galactosidase: lacZ; beta-galactosidase: ganA (DJ40_3381).
* alpha-D-Galactosyl-(1->3)-1D-myo-inositol <=> D-Galactose + myo-Inositol. alpha-D-Galactosyl-(1->3)-1D-myo-inositol + H2O <=> myo-Inositol + D-Galactose (R01194, EC 3.2.1.22). Catalysed by alpha-galactosidase: rafA (DJ40_618).
* Raffinose => Sucrose. Raffinose + H2O <=> D-Galactose + Sucrose (R01103, EC 3.2.1.22). Catalysed by alpha-galactosidase: rafA.
* Sucrose => D-Glucose + D-Fructose. Sucrose + H2O <=> D-Fructose + D-Glucose (R00801, EC 3.2.1.20). Catalysed by alpha-glucosidase: DJ40_3386, DJ40_1436.
* Melibiose => D-Galactose + D-Glucose. Melibiose + H2O <=> D-Galactose + D-Glucose (R01101, EC 3.2.1.22). Catalysed by alpha-galactosidase: rafA.
* Stachyose => D-Galactose + Raffinose. Stachyose + H2O <=> Raffinose + D-Galactose (R03634, EC 3.2.1.22). Catalysed by alpha-galactosidase: rafA.
* D-Gal alpha 1->6D-Gal alpha 1->6D-Glucose => Melibiose + D-Galactose. D-Gal alpha 1->6D-Gal alpha 1->6D-Glucose + H2O <=> D-Galactose + Melibiose (R05549, EC 3.2.1.22). Catalysed by alpha-galactosidase: rafA.
* D-Glucose 1-phosphate <=> UDP-glucose. UTP + D-Glucose 1-phosphate <=> Diphosphate + UDP-glucose (R00289, EC 2.7.7.9). Catalysed by UTP--glucose-1-phosphate uridylyltransferase: galU (DJ40_660), galU (DJ40_661).
* D-Glucose 1-phosphate <=> alpha-D-Glucose 6-phosphate (R00959, EC 5.4.2.2). Catalysed by phosphoglucomutase: pgm (DJ40_3566).
* 3-beta-D-Galactosyl-sn-glycerol <=> Glycerol + D-Galactose. 3-beta-D-Galactosyl-sn-glycerol + H2O <=> D-Galactose + Glycerol (R01104, EC 3.2.1.22). Catalysed by alpha-galactosidase: rafA.
* Epimelibiose <=> D-Mannose + D-Galactose. Epimelibiose + H2O <=> D-Mannose + D-Galactose (R01329, EC 3.2.1.22). Catalysed by alpha-galactosidase: rafA.
* Melibiitol <=> D-Sorbitol + D-Galactose. Melibiitol + H2O <=> D-Sorbitol + D-Galactose (R02926, EC 3.2.1.22). Catalysed by alpha-galactosidase: rafA.
* N-Acetyl-D-galactosamine => N-Acetyl-D-galactosamine 6-phosphate. N-Acetyl-D-galactosamine + Protein N(pi)-phospho-L-histidine <=> N-Acetyl-D-galactosamine 6-phosphate + Protein histidine (R08366, EC 2.7.1.-). Catalysed by N-acetylgalactosamine PTS system EIIA component: DJ40_3398; N-acetylgalactosamine PTS system EIIB component: DJ40_3401; N-acetylgalactosamine PTS system EIIC component: DJ40_3400; N-acetylgalactosamine PTS system EIID component: DJ40_3399.
* N-Acetyl-D-galactosamine 6-phosphate => D-Galactosamine 6-phosphate. N-Acetyl-D-galactosamine 6-phosphate + H2O <=> D-Galactosamine 6-phosphate + Acetate (R05168, EC 3.5.1.-). Catalysed by N-acetylgalactosamine-6-phosphate deacetylase: nagA (DJ40_3397).
* D-Galactosamine 6-phosphate => D-Tagatose 6-phosphate. D-Galactosamine 6-phosphate + H2O <=> D-Tagatose 6-phosphate + Ammonia (R08365, EC 3.5.99.-). Catalysed by D-galactosamine 6-phosphate deaminase/isomerase: DJ40_3402.
* D-Galactosamine => D-Galactosamine 6-phosphate. D-Galactosamine + Protein N(pi)-phospho-L-histidine <=> D-Galactosamine 6-phosphate + Protein histidine (R08367, EC 2.7.1.-). Catalysed by N-acetylgalactosamine PTS system EIIA component: DJ40_3398.

## Modules complete in this genome
* Galactose degradation, Leloir pathway, galactose => alpha-D-glucose-1P (M00632)
* UDP-Gal biosynthesis, Gal => UDP-Gal (M00554)
